Organism: Homo sapiens
Category: Metabolic

Description
A triglyceride (TG, triacylglycerol, TAG, or triacylglyceride) is an ester derived from glycerol and three fatty acids. Triglycerides are the main constituents of body fat in humans and other animals, as well as vegetable fat. They are also present in the blood to enable the bidirectional transference of adipose fat and blood glucose from the liver, and are a major component of human skin oils. (Wikipedia) De novo biosynthesis of triglycerides is also known as the phosphatidic acid pathway, and it is mainly associated with the liver and adipose tissue. All membrane-localized enzymes are coloured dark green in the image. First, dihydroxyacetone phosphate (or glycerone phosphate) from glycolysis is used by the cytosolic enzyme glycerol-3-phosphate dehydrogenase [NAD(+)] to synthesize sn-glycerol 3-phosphate. Second, the mitochondrial outer membrane enzyme glycerol-3-phosphate acyltransferase esterifies an acyl-group to the sn-1 position of sn-glycerol 3-phosphate to form 1-acyl-sn-glycerol 3-phosphate (lysophosphatidic acid or LPA). The next three steps are localized to the endoplasmic reticulum membrane. The enzyme 1-acyl-sn-glycerol-3-phosphate acyltransferase converts LPA into phosphatidic acid (1,2-diacyl-sn-glycerol 3-phosphate) by esterifying an acyl-group to the sn-2 position of the glycerol backbone. Next, magnesium-dependent phosphatidate phosphatase catalyzes the conversion of phosphatidic acid into diacylglycerol. Last, the enzyme diacylglycerol O-acyltransferase synthesizes triacylglycerol from diacylglycerol and a fatty acyl-CoA.

Reactions
1. NADH + Dihydroxyacetone phosphate + Hydrogen Ion => NAD + Glycerol 3-phosphate; enzyme: Glycerol-3-phosphate dehydrogenase [NAD(+)], cytoplasmic (GPD1)
2. Isotetracosanoyl-CoA + Glycerol 3-phosphate => Coenzyme A + LPA(i-24:0/0:0); enzyme: Glycerol-3-phosphate acyltransferase 1, mitochondrial (GPAM)
3. Palmityl-CoA + LPA(i-24:0/0:0) => Coenzyme A + PA(i-24:0/16:0); enzyme: 1-acyl-sn-glycerol-3-phosphate acyltransferase alpha (AGPAT1)
4. PA(i-24:0/16:0) + Water => DG(i-24:0/16:0/0:0) + Phosphate; enzyme: Phosphatidate phosphatase LPIN1 (LPIN1)
5. Heptadecanoyl-CoA + DG(i-24:0/16:0/0:0) => Coenzyme A + TG(i-24:0/16:0/17:0); enzyme: Diacylglycerol O-acyltransferase 1 (DGAT1)

Linked pathways
Glycolysis via Dihydroxyacetone phosphate

Proteins
Glycerol-3-phosphate acyltransferase 1, mitochondrial (GPAM, Q9HCL2); Glycerol-3-phosphate dehydrogenase [NAD(+)], cytoplasmic (GPD1, P21695); 1-acyl-sn-glycerol-3-phosphate acyltransferase alpha (AGPAT1, Q99943); Diacylglycerol O-acyltransferase 1 (DGAT1, O75907); Phosphatidate phosphatase LPIN1 (LPIN1, Q14693)

Metabolites
Coenzyme A; DG(i-24:0/16:0/0:0); Dihydroxyacetone phosphate; Glycerol 3-phosphate; Heptadecanoyl-CoA; Hydrogen Ion; Isotetracosanoyl-CoA; LPA(i-24:0/0:0); NAD; NADH; PA(i-24:0/16:0); Palmityl-CoA; Phosphate; TG(i-24:0/16:0/17:0); Water

References
PMID 18238778, PMID 21873652, PMID 16214399, PMID 8944226, PMID 24549054, PMID 7772607, PMID 14702039, PMID 17974005

Pathway: De Novo Triacylglycerol Biosynthesis TG(i-24:0/16:0/17:0) (SMP0042601, PW043505)